Aminosugar metabolism in Erysipelotrichaceae nov ERR2230080
Subsystem of AGORA2 Erysipelotrichaceae nov ERR2230080, a genome-scale metabolic model of Erysipelotrichaceae nov ERR2230080, version 2.01. It holds 10 reactions and 12 genes.

1. N-Acetylglucosamine-6-Phosphate Deacetylase, EC 3.5.1.25
   N-acetyl-D-glucosamine 6-phosphate(2-) + H2O => Acetate + D-Glucosamine 6-phosphate  (cytosol)
   Genes: ERR2230080.contigs.RAST.CDS.2502

2. Glucosamine-6-Phosphate Deaminase, EC 3.5.99.6
   D-Glucosamine 6-phosphate + H2O => D-Fructose 6-phosphate + Ammonium  (cytosol)
   Genes: ERR2230080.contigs.RAST.CDS.1993 or ERR2230080.contigs.RAST.CDS.2534

3. Glutamine-Fructose-6-Phosphate Transaminase, EC 2.6.1.16
   D-Fructose 6-phosphate + L-glutamine => D-Glucosamine 6-phosphate + L-glutamate  (cytosol)
   Genes: ERR2230080.contigs.RAST.CDS.195

4. Hexosaminidase, EC 3.2.1.52
   N,N-diacetylchitobiose + H2O <=> 2 N-acetyl-D-glucosamine  (cytosol)
   Genes: ERR2230080.contigs.RAST.CDS.146

5. N-Acetyl-D-Mannosamine Kinase, EC 2.7.1.60
   N-acetyl-D-mannosamine + ATP => N-acetyl-D-mannosamine 6-phosphate(2-) + ADP + H+  (cytosol)
   Genes: ERR2230080.contigs.RAST.CDS.971 or ERR2230080.contigs.RAST.CDS.2602

6. UDP-N-Acetylglucosamine Diphosphorylase, EC 2.7.7.23
   N-Acetyl-D-glucosamine 1-phosphate + H+ + UTP => Diphosphate + UDP-N-acetyl-alpha-D-glucosamine(2-)  (cytosol)
   Genes: ERR2230080.contigs.RAST.CDS.95 and ERR2230080.contigs.RAST.CDS.95

7. UDP-N-acetylglucosamine 2-epimerase, EC 5.1.3.14
   UDP-N-acetyl-alpha-D-glucosamine(2-) <=> UDP-N-acetyl-D-mannosamine  (cytosol)

8. beta-1,4-N-acetylmannosaminyltransferase, EC 2.4.1.187
   UDP-N-acetyl-D-mannosamine + Undecaprenyl diphospho N-acetyl-glucosamine <=> N-Acetyl-beta-D-mannosaminyl-1,4-N-acetyl-D- glucosaminyldiphosphoundecaprenol + H+ + UDP  (cytosol)

9. UDP-N-Acetylglucosamine 4-Epimerase, EC 5.1.3.7
   UDP-N-acetyl-alpha-D-glucosamine(2-) <=> UDP-N-acetyl-D-galactosamine(2-)  (cytosol)
   Genes: ERR2230080.contigs.RAST.CDS.1676 or ERR2230080.contigs.RAST.CDS.1610 or ERR2230080.contigs.RAST.CDS.59

10. UDP-N-acetylglucosamine 1-carboxyvinyltransferase (EC 2.5.1.7)
   Phosphoenolpyruvate + UDP-N-acetyl-alpha-D-glucosamine(2-) <=> phosphate + UDP-N-acetyl-3-O-(1-carboxyvinyl)-D-glucosamine  (cytosol)
   Genes: ERR2230080.contigs.RAST.CDS.2220